Organism: Rattus norvegicus
Category: Metabolic

Description
A triglyceride (TG, triacylglycerol, TAG, or triacylglyceride) is an ester derived from glycerol and three fatty acids. Triglycerides are the main constituents of body fat in humans and other animals, as well as vegetable fat. They are also present in the blood to enable the bidirectional transference of adipose fat and blood glucose from the liver, and are a major component of human skin oils (Wikipedia). De novo biosynthesis of triglycerides is also known as the phosphatidic acid pathway, and it is mainly associated with the liver and adipose tissue. All membrane-localized enzymes are coloured dark green in the image. First, dihydroxyacetone phosphate (or glycerone phosphate) from glycolysis is used by the cytosolic enzyme glycerol-3-phosphate dehydrogenase [NAD(+)] to synthesize sn-glycerol 3-phosphate. Second, the mitochondrial outer membrane enzyme glycerol-3-phosphate acyltransferase esterifies an acyl-group to the sn-1 position of sn-glycerol 3-phosphate to form 1-acyl-sn-glycerol 3-phosphate (lysophosphatidic acid or LPA). The next three steps are localized to the endoplasmic reticulum membrane. The enzyme 1-acyl-sn-glycerol-3-phosphate acyltransferase converts LPA into phosphatidic acid (1,2-diacyl-sn-glycerol 3-phosphate) by esterifying an acyl-group to the sn-2 position of the glycerol backbone. Next, magnesium-dependent phosphatidate phosphatase catalyzes the conversion of phosphatidic acid into diacylglycerol. Last, the enzyme diacylglycerol O-acyltransferase synthesizes triacylglycerol from diacylglycerol and a fatty acyl-CoA.

Proteins
Glycerol-3-phosphate dehydrogenase [NAD(+)] (Gpd1l, D3ZAP9); Glycerol-3-phosphate acyltransferase 2, mitochondrial (Gpat2, D3ZI76); 1-acylglycerol-3-phosphate O-acyltransferase 1; Lipin 2; Diacylglycerol O-acyltransferase 1 (Dgat1, Q9ERM3)

Metabolites
Coenzyme A; DG(18:1(9Z)/18:4(6Z,9Z,12Z,15Z)/0:0); Dihydroxyacetone phosphate; Glycerol 3-phosphate; Hydrogen Ion; LPA(18:1(9Z)/0:0); NAD; NADH; Oleoyl-CoA; PA(18:1(9Z)/18:4(6Z,9Z,12Z,15Z)); Phosphate; Stearidonoyl-CoA; TG(18:1(9Z)/18:4(6Z,9Z,12Z,15Z)/24:0); Tetracosanoyl-CoA; Water

Steps
1. NADH + Dihydroxyacetone phosphate + Hydrogen Ion => NAD + Glycerol 3-phosphate; enzyme: Glycerol-3-phosphate dehydrogenase [NAD(+)], cytoplasmic (Gpd1l)
2. Oleoyl-CoA + Glycerol 3-phosphate => Coenzyme A + LPA(18:1(9Z)/0:0); enzyme: Glycerol-3-phosphate acyltransferase 2, mitochondrial (Gpat2)
3. Transport: LPA(18:1(9Z)/0:0) [Mitochondrial Outer Membrane] => LPA(18:1(9Z)/0:0) [Endoplasmic Reticulum Membrane]
4. LPA(18:1(9Z)/0:0) + Stearidonoyl-CoA => Coenzyme A + PA(18:1(9Z)/18:4(6Z,9Z,12Z,15Z)); enzyme: 1-acylglycerol-3-phosphate O-acyltransferase 1
5. Water + PA(18:1(9Z)/18:4(6Z,9Z,12Z,15Z)) => DG(18:1(9Z)/18:4(6Z,9Z,12Z,15Z)/0:0) + Phosphate; enzyme: Lipin 2
6. Tetracosanoyl-CoA + DG(18:1(9Z)/18:4(6Z,9Z,12Z,15Z)/0:0) => Coenzyme A + TG(18:1(9Z)/18:4(6Z,9Z,12Z,15Z)/24:0); enzyme: Diacylglycerol O-acyltransferase (Dgat1)

Linked pathways
Glycolysis via Dihydroxyacetone phosphate

Pathway: De Novo Triacylglycerol Biosynthesis TG(18:1(9Z)/18:4(6Z,9Z,12Z,15Z)/24:0) (SMP0090496, PW091516)